AGORA2 Escherichia coli O103H25 str CVM9340: Thiamine metabolism
Organism: Escherichia coli O103H25 str CVM9340
15 reactions and 23 genes.

1. 4-amino-5-hydroxymethyl-2-methylpyrimidine synthetase (AHMMPS)
   5-amino-1-(5-phospho-D-ribosyl)imidazole + H2O → 4-Amino-5-hydroxymethyl-2-methylpyrimidine + glycolaldehyde + 0.5 O2 + phosphate  (cytosol)
   Genes: BD78_RS03880
   MetaNetX MNXR80464

2. hydroxymethylpyrimidine kinase (ATP) (HMPK1), EC 2.7.1.49
   4-Amino-5-hydroxymethyl-2-methylpyrimidine + ATP → 4-Amino-2-methyl-5-phosphomethylpyrimidine + ADP + H+  (cytosol)
   Genes: BD78_RS16945
   MetaNetX MNXR2985

3. phosphomethylpyrimidine kinase (PMPK), EC 2.7.4.7
   4-Amino-2-methyl-5-phosphomethylpyrimidine + ATP → 2-Methyl-4-amino-5-hydroxymethylpyrimidine diphosphate + ADP  (cytosol)
   Genes: 1165940.3.1767_18.peg
   MetaNetX MNXR69768

4. thiamine-phosphate diphosphorylase (TMPPP), EC 2.5.1.3
   2-Methyl-4-amino-5-hydroxymethylpyrimidine diphosphate + 4-Methyl-5-(2-phosphoethyl)-thiazole + H+ → Diphosphate + Thiamin monophosphate  (cytosol)
   Genes: BD78_RS03875
   MetaNetX MNXR55960

5. Thiamin Phosphatase (THMP), EC 3.1.3.1, 3.1.3.100, 3.1.3.2
   H2O + Thiamin monophosphate → phosphate + Thiamin  (cytosol)
   Genes: WP_001307855.1
   KEGG R02135; MetaNetX MNXR104823

6. thiamine kinase (TMK), EC 2.7.1.89
   ATP + Thiamin → ADP + H+ + Thiamin monophosphate  (cytosol)
   Genes: BD78_RS15525 or WP_001116551.1

7. thiamine-phosphate kinase (TMPK), EC 2.7.4.16
   ATP + Thiamin monophosphate → ADP + Thiamine diphosphate  (cytosol)
   Genes: BD78_RS23025 or WP_000742091.1

8. Thiamine-phosphate diphosphorylase (TMPPP_1)
   2-Methyl-4-amino-5-hydroxymethylpyrimidine diphosphate + 4-Methyl-5-[2-(phosphonooxy)ethyl]-1,3-thiazole-2-carboxylate + 2 H+ ⇌ CO2 + Diphosphate + Thiamin monophosphate  (cytosol)
   Genes: 1165940.3.4454_5.peg

9. thiaminase (TMN), EC 3.5.99.2
   H2O + Thiamin → 4-Amino-5-hydroxymethyl-2-methylpyrimidine + 4-Methyl-5-(2-hydroxyethyl)-thiazole + H+  (cytosol)
   Genes: BD78_RS06120 or WP_000766900.1 or WP_001237072.1
   MetaNetX MNXR5106

10. hydroxyethylthiazole kinase (HETZK), EC 2.7.1.50
   4-Methyl-5-(2-hydroxyethyl)-thiazole + ATP → 4-Methyl-5-(2-phosphoethyl)-thiazole + ADP + H+  (cytosol)
   Genes: WP_001195623.1 or BD78_RS16940
   MetaNetX MNXR2946

11. 4-amino-2-methyl-5-phosphomethylpyrimidine synthetase (AMPMS2)
   5-amino-1-(5-phospho-D-ribosyl)imidazole + H2O + NAD+ → 4-Amino-2-methyl-5-phosphomethylpyrimidine + 2 Formate + 3 H+ + NADH  (cytosol)
   MetaNetX MNXR68362

12. 4-amino-2-methyl-5-phosphomethylpyrimidine synthetase (AMPMS3)
   5-amino-1-(5-phospho-D-ribosyl)imidazole + S-Adenosyl-L-methionine → 4-Amino-2-methyl-5-phosphomethylpyrimidine + carbon monoxide + 5-Deoxyadenosine + Formate + 2 H+ + L-methionine  (cytosol)
   Genes: 1165940.3.4453_16.peg

13. tRNA uracil 4-sulfurtransferase (THII)
   Adenylyl-[ThiS protein] + S-sulfanylcysteine-[IscS protein] + NADPH ⇌ AMP + HS-[IscS protein] + NADP+ + Thiocarboxy-[ThiS protein]  (cytosol)
   Genes: 1165940.3.505_21.peg

14. Thiazole synthase (DXYTST)
   1-deoxy-D-xylulose 5-phosphate + Iminoglycine + Thiocarboxy-[ThiS protein] ⇌ 2-[(2R,5Z)-2-Carboxy-4-methylthiazol-5(2H)-ylidene]ethyl phosphate + 2 H2O + H+ + [ThiS protein]  (cytosol)
   Genes: 1165940.3.4457.peg

15. thiazole phosphate synthesis (THZPSN)
   ATP + L-cysteine + 1-deoxy-D-xylulose 5-phosphate + L-tyrosine → 4-Hydroxy-benzyl alcohol + 4-Methyl-5-(2-phosphoethyl)-thiazole + L-alanine + AMP + CO2 + H2O + H+ + Diphosphate  (cytosol)
   Genes: BD78_RS03860 and unknown gene and BD78_RS03870 and unknown gene and WP_000144575.1 and (WP_001166232.1 or BD78_RS03865)
   MetaNetX MNXR69971